One subsystem of Lactococcus lactis subsp. cremoris MG1363_GCF_000009425.1.seed (wupeng1998/PEAR), a genome-scale metabolic model of Lactococcus cremoris subsp. cremoris MG1363: 13 reactions and 14 genes.
The model file names no subsystems; reactions are grouped by the subsystem or pathway that their identifiers have in BiGG, VMH, KEGG or MetaCyc, so a group may be only a fragment of its pathway.

1. 2-dehydro-3-deoxy-D-gluconate-6-phosphate D-glyceraldehyde-3-phosphate-lyase, EC 4.1.2.-, 4.1.2.14
   2-Keto-3-deoxy-6-phosphogluconate <-> Pyruvate + Glyceraldehyde3-phosphate  (cytosol)
   Genes: WP_011676669.1

2. 2-deoxy-D-ribose-5-phosphate acetaldehyde-lyase (D-glyceraldehyde-3-phosphate-forming), EC 4.1.2.4
   deoxyribose-5-phosphate <-> Acetaldehyde + Glyceraldehyde3-phosphate  (cytosol)
   Genes: WP_011676396.1

3. Sedoheptulose-7-phosphate:D-glyceraldehyde-3-phosphate glycolaldehyde transferase, EC 2.2.1.1
   Glyceraldehyde3-phosphate + Sedoheptulose7-phosphate <-> ribose-5-phosphate + D-Xylulose5-phosphate  (cytosol)
   Genes: WP_011834830.1

4. D-ribose-5-phosphate aldose-ketose-isomerase, EC 5.3.1.6
   ribose-5-phosphate <-> D-Ribulose5-phosphate  (cytosol)
   Genes: WP_011834899.1 or WP_011836133.1

5. D-Ribulose-5-phosphate 3-epimerase, EC 5.1.3.1
   D-Ribulose5-phosphate <-> D-Xylulose5-phosphate  (cytosol)
   Genes: WP_011835884.1

6. ATP:D-ribose-5-phosphate diphosphotransferase, EC 2.7.6.1
   ATP + ribose-5-phosphate <-> AMP + H+ + PRPP  (cytosol)
   Genes: WP_011835763.1 or WP_011835531.1

7. D-Ribose 1,5-phosphomutase, EC 5.4.2.2, 5.4.2.7
   Ribose 1-phosphate <-> ribose-5-phosphate  (cytosol)
   Genes: WP_011835429.1

8. ATP:D-ribose 5-phosphotransferase, EC 2.7.1.15
   ATP + D-Ribose -> ADP + H+ + ribose-5-phosphate  (cytosol)
   Genes: WP_011834763.1

9. 6-Phospho-D-glucono-1,5-lactone lactonohydrolase, EC 3.1.1.31
   H2O + 6-phospho-D-glucono-1-5-lactone -> H+ + 6-Phospho-D-gluconate  (cytosol)
   Genes: WP_011836068.1

10. 6-Phospho-D-gluconate:NADP+ 2-oxidoreductase (decarboxylating), EC 1.1.1.351, 1.1.1.44
   NADP + 6-Phospho-D-gluconate -> NADPH + CO2 + D-Ribulose5-phosphate  (cytosol)
   Genes: WP_011836101.1 or WP_011834606.1

11. 2-Deoxy-D-ribose 1-phosphate 1,5-phosphomutase, EC 5.4.2.7
   deoxyribose-1-phosphate <-> deoxyribose-5-phosphate  (cytosol)
   Genes: WP_011835429.1

12. Deoxyribokinase, EC 2.7.1.15
   ADP + H+ + deoxyribose-5-phosphate <-> ATP + Thyminose  (cytosol)
   Genes: WP_011834763.1

13. ATP:D-Gluconate 6-phosphotransferase, EC 2.7.1.12
   ATP + GLCN -> ADP + H+ + 6-Phospho-D-gluconate  (cytosol)
   Genes: WP_011836100.1

Subsystem: Pentose phosphate pathway